Carnitine shuttle (cytosolic) in Homo sapiens
Subsystem of blankName (saracardoso/Metabolic_Models), a genome-scale metabolic model of Homo sapiens. It holds 56 reactions and 3 genes.

reaction | equation | compartment | EC | gene rule | PMID
MAR02591 | CoA + O-acetylcarnitine <-> acetyl-CoA + L-carnitine | cytosol | 2.3.1.21 | CPT1A or CPT1C or CPT1B | 14598172, 2351134, 6361812, 8132483
MAR00159 | butyryl-CoA + L-carnitine <-> CoA + O-butanoylcarnitine | cytosol | 2.3.1.21 | CPT1A or CPT1C or CPT1B | 12133002, 4475632, 5810070
MAR02594 | CoA + O-propanoylcarnitine <-> L-carnitine + propanoyl-CoA | cytosol | 2.3.1.21 | CPT1A or CPT1C or CPT1B | 12133002, 4475632, 5810070
MAR02599 | CoA + malonyl-carnitin <-> L-carnitine + malonyl-CoA | cytosol | 2.3.1.21 | CPT1A or CPT1C or CPT1B | 1735445, 1988962, 2355017, 6361812, 7892212
MAR02602 | CoA + dodecanoylcarnitine <-> lauroyl-CoA + L-carnitine | cytosol | 2.3.1.21 | CPT1A or CPT1C or CPT1B | -
MAR02605 | CoA + tridecanoylcarnitine <-> L-carnitine + tridecanoyl-CoA | cytosol | 2.3.1.21 | CPT1A or CPT1C or CPT1B | -
MAR02608 | CoA + tetradecanoylcarnitine <-> L-carnitine + myristoyl-CoA | cytosol | 2.3.1.21 | CPT1A or CPT1C or CPT1B | -
MAR02611 | (9E)-tetradecenoyl-CoA + L-carnitine <-> CoA + tetradecenoylcarnitine(5) | cytosol | 2.3.1.21 | CPT1A or CPT1C or CPT1B | -
MAR02614 | (7Z)-tetradecenoyl-CoA + L-carnitine <-> CoA + tetradecenoylcarnitine(7) | cytosol | 2.3.1.21 | CPT1A or CPT1C or CPT1B | -
MAR02620 | 5-tetradecenoyl-CoA + L-carnitine <-> CoA + tetradecenoylcarnitine(9) | cytosol | 2.3.1.21 | CPT1A or CPT1C or CPT1B | -
MAR02623 | CoA + pentadecanoylcarnitine <-> L-carnitine + pentadecanoyl-CoA | cytosol | 2.3.1.21 | CPT1A or CPT1C or CPT1B | -
MAR02626 | CoA + L-palmitoylcarnitine <-> L-carnitine + palmitoyl-CoA | cytosol | 2.3.1.21 | CPT1A or CPT1C or CPT1B | 1735445, 1988962, 2355017, 6361812, 7892212, 14517221, 9691089, 11790793, 14711372, 11356169, 9344464
MAR02633 | 7-hexadecenoyl-CoA + L-carnitine <-> CoA + hexadecenoylcarnitine(9) | cytosol | 2.3.1.21 | CPT1A or CPT1C or CPT1B | -
MAR02636 | CoA + palmitoleoyl-carnitine <-> L-carnitine + palmitoleoyl-CoA | cytosol | 2.3.1.21 | CPT1A or CPT1C or CPT1B | 1735445, 1988962, 2355017, 6361812, 7892212
MAR02642 | CoA + heptadecanoylcarnitine <-> heptadecanoyl-CoA + L-carnitine | cytosol | 2.3.1.21 | CPT1A or CPT1C or CPT1B | -
MAR02648 | (10Z)-heptadecenoyl-CoA + L-carnitine <-> CoA + heptadecenoylcarnitine(7) | cytosol | 2.3.1.21 | CPT1A or CPT1C or CPT1B | -
MAR02651 | 9-heptadecenoyl-CoA + L-carnitine <-> CoA + heptadecenoylcarnitine(8) | cytosol | 2.3.1.21 | CPT1A or CPT1C or CPT1B | -
MAR02654 | CoA + stearoylcarnitine <-> L-carnitine + stearoyl-CoA | cytosol | 2.3.1.21 | CPT1A or CPT1C or CPT1B | -
MAR02657 | (13Z)-octadecenoyl-CoA + L-carnitine <-> CoA + octadecenoylcarnitine(5) | cytosol | 2.3.1.21 | CPT1A or CPT1C or CPT1B | -
MAR02660 | CoA + octadecenoylcarnitine(7) <-> cis-vaccenoyl-CoA + L-carnitine | cytosol | 2.3.1.21 | CPT1A or CPT1C or CPT1B | -
MAR02663 | CoA + L-oleoylcarnitine <-> L-carnitine + oleoyl-CoA | cytosol | 2.3.1.21 | CPT1A or CPT1C or CPT1B | 1735445, 1988962, 2355017, 6361812, 7892212
MAR02666 | (9E)-octadecenoyl-CoA + L-carnitine <-> (9E)-octadecenoylcarnitine + CoA | cytosol | 2.3.1.21 | CPT1A or CPT1C or CPT1B | -
MAR02669 | (7Z)-octadecenoyl-CoA + L-carnitine <-> CoA + octadecenoylcarnitine(11) | cytosol | 2.3.1.21 | CPT1A or CPT1C or CPT1B | -
MAR02672 | (6Z,9Z)-octadecadienoyl-CoA + L-carnitine <-> (6Z,9Z)-octadecadienoylcarnitine + CoA | cytosol | 2.3.1.21 | CPT1A or CPT1C or CPT1B | -
MAR02675 | CoA + nonadecanoylcarnitine <-> L-carnitine + nonadecanoyl-CoA | cytosol | 2.3.1.21 | CPT1A or CPT1C or CPT1B | -
MAR02678 | CoA + eicosanoylcarnitine <-> eicosanoyl-CoA + L-carnitine | cytosol | 2.3.1.21 | CPT1A or CPT1C or CPT1B | -
MAR02681 | (13Z)-eicosenoyl-CoA + L-carnitine <-> CoA + eicosenoylcarnitine(7) | cytosol | 2.3.1.21 | CPT1A or CPT1C or CPT1B | -
MAR02684 | (11Z)-eicosenoyl-CoA + L-carnitine <-> CoA + eicosenoylcarnitine(9) | cytosol | 2.3.1.21 | CPT1A or CPT1C or CPT1B | -
MAR02687 | 9-eicosenoyl-CoA + L-carnitine <-> CoA + eicosenoylcarnitine(11) | cytosol | 2.3.1.21 | CPT1A or CPT1C or CPT1B | -
MAR02690 | (8Z,11Z)-eicosadienoyl-CoA + L-carnitine <-> (8Z,11Z)-eicosadienoylcarnitine + CoA | cytosol | 2.3.1.21 | CPT1A or CPT1C or CPT1B | -
MAR02693 | (5Z,8Z,11Z)-eicosatrienoyl-CoA + L-carnitine <-> (5Z,8Z,11Z)-eicosatrienoylcarnitine + CoA | cytosol | 2.3.1.21 | CPT1A or CPT1C or CPT1B | -
MAR02699 | CoA + heneicosanoylcarnitine <-> heneicosanoyl-CoA + L-carnitine | cytosol | 2.3.1.21 | CPT1A or CPT1C or CPT1B | -
MAR02702 | CoA + docosanoylcarnitine <-> docosanoyl-CoA + L-carnitine | cytosol | 2.3.1.21 | CPT1A or CPT1C or CPT1B | -
MAR02705 | (13Z)-docosenoyl-CoA + L-carnitine <-> CoA + docosenoylcarnitine | cytosol | 2.3.1.21 | CPT1A or CPT1C or CPT1B | -
MAR02708 | (11Z)-docosenoyl-CoA + L-carnitine <-> CoA + docosenoylcarnitine(11) | cytosol | 2.3.1.21 | CPT1A or CPT1C or CPT1B | -
MAR02711 | CoA + octadecatrienoylcarnitine <-> L-carnitine + linolenoyl-CoA | cytosol | 2.3.1.21 | CPT1A or CPT1C or CPT1B | -
MAR02714 | (6Z,9Z,12Z,15Z)-octadecatetraenoyl-CoA + L-carnitine <-> (6Z,9Z,12Z,15Z)-octadecatetraenoylcarnitine + CoA | cytosol | 2.3.1.21 | CPT1A or CPT1C or CPT1B | -
MAR02717 | (8Z,11Z,14Z,17Z)-eicosatetraenoyl-CoA + L-carnitine <-> (8Z,11Z,14Z,17Z)-eicosatetraenoylcarnitine + CoA | cytosol | 2.3.1.21 | CPT1A or CPT1C or CPT1B | -
MAR02720 | (5Z,8Z,11Z,14Z,17Z)-eicosapentaenoyl-CoA + L-carnitine <-> (5Z,8Z,11Z,14Z,17Z)-eicosapentaenoylcarnitine + CoA | cytosol | 2.3.1.21 | CPT1A or CPT1C or CPT1B | -
MAR02726 | (7Z,10Z,13Z,16Z,19Z)-docosapentaenoyl-CoA + L-carnitine <-> (7Z,10Z,13Z,16Z,19Z)-docosapentaenoylcarnitine + CoA | cytosol | 2.3.1.21 | CPT1A or CPT1C or CPT1B | -
MAR02730 | (4Z,7Z,10Z,13Z,16Z,19Z)-docosahexaenoyl-CoA + L-carnitine <-> CoA + docosahexaenoylcarnitine | cytosol | 2.3.1.21 | CPT1A or CPT1C or CPT1B | -
MAR02733 | (11Z,14Z,17Z)-eicosatrienoyl-CoA + L-carnitine <-> (11Z,14Z,17Z)-eicosatrienoylcarnitine + CoA | cytosol | 2.3.1.21 | CPT1A or CPT1C or CPT1B | -
MAR02736 | 13,16,19-docosatrienoyl-CoA + L-carnitine <-> 13,16,19-docosatrienoylcarnitine + CoA | cytosol | 2.3.1.21 | CPT1A or CPT1C or CPT1B | -
MAR02739 | 10,13,16,19-docosatetraenoyl-CoA + L-carnitine <-> 10,13,16,19-docosatetraenoylcarnitine + CoA | cytosol | 2.3.1.21 | CPT1A or CPT1C or CPT1B | -
MAR02742 | CoA + linoleic-carnitine <-> L-carnitine + linoleoyl-CoA | cytosol | 2.3.1.21 | CPT1A or CPT1C or CPT1B | 1735445, 1988962, 2355017, 6361812, 7892212
MAR02746 | CoA + gamma-linolenoylcarnitine <-> gamma-linolenoyl-CoA + L-carnitine | cytosol | 2.3.1.21 | CPT1A or CPT1C or CPT1B | -
MAR02752 | CoA + eicosatrienoylcarnitine <-> dihomo-gamma-linolenoyl-CoA + L-carnitine | cytosol | 2.3.1.21 | CPT1A or CPT1C or CPT1B | -
MAR02755 | arachidonyl-carnitine + CoA <-> arachidonyl-CoA + L-carnitine | cytosol | 2.3.1.21 | CPT1A or CPT1C or CPT1B | 1735445, 1988962, 2355017, 6361812, 7892212
MAR02759 | (7Z,10Z,13Z,16Z)-docosatetraenoyl-CoA + L-carnitine <-> CoA + ocosatetraenoylcarnitine | cytosol | 2.3.1.21 | CPT1A or CPT1C or CPT1B | -
MAR02762 | (4Z,7Z,10Z,13Z,16Z)-docosapentaenoyl-CoA + L-carnitine <-> (4Z,7Z,10Z,13Z,16Z)-docosapentaenoylcarnitine + CoA | cytosol | 2.3.1.21 | CPT1A or CPT1C or CPT1B | -
MAR02768 | (11Z,14Z)-eicosadienoyl-CoA + L-carnitine <-> CoA + eicosadienoylcarnitine | cytosol | 2.3.1.21 | CPT1A or CPT1C or CPT1B | -
MAR02771 | (13Z,16Z)-docosadienoyl-CoA + L-carnitine <-> (13Z,16Z)-docosadienoylcarnitine + CoA + H+ | cytosol | 2.3.1.21 | CPT1A or CPT1C or CPT1B | -
MAR02774 | 10,13,16-docosatrienoyl-CoA + L-carnitine <-> 10,13,16-docosatrienoylcarnitine + CoA | cytosol | 2.3.1.21 | CPT1A or CPT1C or CPT1B | -
MAR02877 | 12,15,18,21-tetracosatetraenoyl-CoA + L-carnitine <-> 12,15,18,21-tetracosatetraenoylcarnitine + CoA | cytosol | 2.3.1.21 | CPT1A or CPT1C or CPT1B | -
MAR03032 | CoA + L-octanoylcarnitine <-> L-carnitine + octanoyl-CoA | cytosol | 2.3.1.21 | CPT1A or CPT1C or CPT1B | 1735445, 1988962, 2355017, 6361812, 7892212
MAR03521 | 4(R),8-dimethyl-nonanoyl-CoA + L-carnitine <-> 4,8-dimethylnonanoylcarnitine + CoA | cytosol | - | - | -